One subsystem of Path2Models BMID000000142636, a genome-scale metabolic model of Corynebacterium pseudotuberculosis 258: 1 reaction and 1 gene.
The model assigns no subsystems; reactions are grouped by the KEGG pathway of their KEGG reaction, so a group may be only a fragment of its pathway. Arrows are two-way because the pipeline did not curate directions.

reaction | equation | compartment | EC | gene rule | PMID
delta2-isopentenyl-diphosphate:tRNA isopentenyltransferase | Dimethylallyl diphosphate + polynucleotide <-> diphosphate(3-) + tRNA containing 6-isopentenyladenosine | intracellular | 2.5.1.75, 2.5.1.8 | Cp258_1262 | -

Subsystem: Zeatin biosynthesis